Achromobacter xylosoxidans GCA_039674625.1 (cristalzucsd/Achromobacter_xylosoxidans): Arginine and proline metabolism
Organism: Achromobacter xylosoxidans
35 reactions and 32 genes.
The model file names no subsystems; reactions are grouped by the subsystem or pathway that their identifiers have in BiGG, VMH, KEGG or MetaCyc, so a group may be only a fragment of its pathway.

reaction | equation | compartment | EC | gene rule | PMID
ACODA: Acetylornithine deacetylase | N2-Acetyl-L-ornithine + H2O → Acetate + Ornithine | cytoplasm | 3.5.1.16, 3.5.1.14 | G_MEN5401552__46__1 or G_MEN5400098__46__1 | -
OCBT: Ornithine carbamoyltransferase | Carbamoyl phosphate + Ornithine ⇌ L-Citrulline + H+ + Phosphate | cytoplasm | 2.1.3.3 | G_MEN5400836__46__1 | -
ARGSS: Argininosuccinate synthase | L-Citrulline + L-Aspartate + ATP → H+ + N(omega)-(L-Arginino)succinate + Diphosphate + AMP | cytoplasm | 6.3.4.5 | G_MEN5400843__46__1 | -
ARGSL: Argininosuccinate lyase | N(omega)-(L-Arginino)succinate ⇌ L-Arginine + Fumarate | cytoplasm | 4.3.2.1 | G_MEN5398902__46__1 or G_MEN5399498__46__1 | -
ARGDC: Arginine decarboxylase | H+ + L-Arginine → Agmatine + CO2 | cytoplasm | 4.1.1.19 | G_MEN5397883__46__1 | -
AGMT: Agmatinase | H2O + Agmatine → Urea + Putrescine | cytoplasm | 3.5.3.11 | G_MEN5400607__46__1 | -
SPMS: Spermidine synthase | S-Adenosylmethioninamine + Putrescine → H+ + 5-Methylthioadenosine + Spermidine | cytoplasm | 2.5.1.16 | G_MEN5400051__46__1 | -
SPMDAT1: Spermidine acetyltransferase | Acetyl-CoA + Spermidine → H+ + N1-Acetylspermidine + CoA | cytoplasm | 2.3.1.57 | G_MEN5398915__46__1 | -
SPMDAT2: Spermidine acetyltransferase (N8) | Acetyl-CoA + Spermidine → H+ + N8-Acetylspermidine + CoA | cytoplasm | 2.6.1.29, 2.3.1.57 | G_MEN5398915__46__1 | -
GSPMDS: Glutathionylspermidine synthetase | Reduced glutathione + ATP + Spermidine → H+ + ADP + Phosphate + Glutathionylspermidine | cytoplasm | 6.3.1.8, 6.3.1.9 | G_MEN5400153__46__1 | -
GSPMDA: Glutathionylspermidine amidase | Glutathionylspermidine + H2O → Reduced glutathione + Spermidine | cytoplasm | 3.5.1.-, 3.5.1.78 | G_MEN5400153__46__1 | -
PTRCTA: Putrescine Transaminase | 2-Oxoglutarate + Putrescine → 4-Aminobutanal + L-Glutamate | cytoplasm | 2.6.1.29, 2.6.1.82 | G_MEN5400835__46__1 | -
ABUTD: Aminobutyraldehyde dehydrogenase | 4-Aminobutanal + NAD+ + H2O → 2 H+ + 4-Aminobutanoate + NADH | cytoplasm | 1.2.1.19, 1.2.1.3, 1.2.1.- | G_MEN5401402__46__1 | -
ABTA: 4-aminobutyrate transaminase | 2-Oxoglutarate + 4-Aminobutanoate → L-Glutamate + Succinic semialdehyde | cytoplasm | 2.6.1.19 | G_MEN5400710__46__1 | -
GLU5K: Glutamate 5-kinase | ATP + L-Glutamate → ADP + L-Glutamate 5-phosphate | cytoplasm | 2.7.2.11 | G_MEN5396317__46__1 | -
G5SD: Glutamate-5-semialdehyde dehydrogenase | H+ + NADPH + L-Glutamate 5-phosphate → Phosphate + NADP+ + L-Glutamate 5-semialdehyde | cytoplasm | 1.2.1.41 | G_MEN5400002__46__1 | -
G5SADs: L-glutamate 5-semialdehyde dehydratase (spontaneous) | L-Glutamate 5-semialdehyde → H+ + 1-Pyrroline-5-carboxylate + H2O | cytoplasm | - | none (spontaneous) | -
P5CR: Pyrroline-5-carboxylate reductase | 2 H+ + 1-Pyrroline-5-carboxylate + NADPH → NADP+ + L-Proline | cytoplasm | 1.5.1.2 | G_MEN5397293__46__1 or G_MEN5399389__46__1 | -
PROD3: Proline dehydrogenase (q8) | Ubiquinone-8 + L-Proline → H+ + Ubiquinol-8 + 1-Pyrroline-5-carboxylate | cytoplasm | - | G_MEN5397065__46__1 | -
P5CD: 1-pyrroline-5-carboxylate dehydrogenase | NAD+ + 1-Pyrroline-5-carboxylate + 2 H2O → H+ + L-Glutamate + NADH | cytoplasm | 1.5.1.12, 1.2.1.88 | G_MEN5397065__46__1 | -
ACGS: N-acetylglutamate synthase | Acetyl-CoA + L-Glutamate → H+ + N-Acetyl-L-glutamate + CoA | cytoplasm | 2.3.1.1 | G_MEN5400813__46__1 or G_MEN5400813__46__1 | -
ACGK: Acetylglutamate kinase | ATP + N-Acetyl-L-glutamate → ADP + N-Acetyl-L-glutamyl 5-phosphate | cytoplasm | 2.7.2.8 | G_MEN5396237__46__1 | -
AGPR: N-acetyl-g-glutamyl-phosphate reductase | N-Acetyl-L-glutamate 5-semialdehyde + Phosphate + NADP+ ⇌ H+ + NADPH + N-Acetyl-L-glutamyl 5-phosphate | cytoplasm | 1.2.1.38 | G_MEN5398282__46__1 or G_MEN5396767__46__1 or G_MEN5396767__46__1 | -
ACOTA: Acetylornithine transaminase | 2-Oxoglutarate + N2-Acetyl-L-ornithine ⇌ N-Acetyl-L-glutamate 5-semialdehyde + L-Glutamate | cytoplasm | 2.6.1.11 | G_MEN5401203__46__1 or G_MEN5400835__46__1 | -
SSALx: Succinate-semialdehyde dehydrogenase (NAD) | NAD+ + H2O + Succinic semialdehyde → 2 H+ + Succinate + NADH | cytoplasm | 1.2.1.16, 1.2.1.24 | G_MEN5400709__46__1 | -
SSALy: Succinate-semialdehyde dehydrogenase (NADP) | NADP+ + H2O + Succinic semialdehyde → 2 H+ + Succinate + NADPH | cytoplasm | 1.2.1.79, 1.2.1.16 | G_MEN5400709__46__1 | -
GHBDHx: Gamma-hydroxybutyrate dehydrogenase (NADH) | H+ + NADH + Succinic semialdehyde ⇌ Gamma-hydroxybutyrate + NAD+ | cytoplasm | 1.1.1.61 | G_MEN5400560__46__1 | -
ORNDC: Ornithine Decarboxylase | H+ + Ornithine → Putrescine + CO2 | cytoplasm | 4.1.1.17 | G_MEN5397883__46__1 | -
ARGDCpp: Arginine decarboxylase | H+ + L-Arginine → Agmatine + CO2 | periplasm | 4.1.1.19 | G_MEN5397883__46__1 | -
CBPS: Carbamoyl-phosphate synthase (glutamine-hydrolysing) | 2 ATP + L-Glutamine + Bicarbonate + H2O → 2 H+ + 2 ADP + Phosphate + L-Glutamate + Carbamoyl phosphate | cytoplasm | 6.3.5.5 | G_MEN5400976__46__1 and G_MEN5400975__46__1 | -
ADMDC: Adenosylmethionine decarboxylase | H+ + S-Adenosyl-L-methionine → S-Adenosylmethioninamine + CO2 | cytoplasm | 4.1.1.50 | G_MEN5400056__46__1 | -
APCS: Aminopropylcadaverine synthase | 1,5-Diaminopentane + S-Adenosylmethioninamine → H+ + 5-Methylthioadenosine + N-3-aminopropyl-1,5-diaminopentane | cytoplasm | 2.5.1.16 | G_MEN5400051__46__1 | -
SOTA: Succinylornithine transaminase | 2-Oxoglutarate + N2-Succinyl-L-ornithine → N2-Succinyl-L-glutamate 5-semialdehyde + L-Glutamate | cytoplasm | 2.6.1.81 | G_MEN5401203__46__1 | -
SGSAD: Succinylglutamic semialdehyde dehydrogenase | N2-Succinyl-L-glutamate 5-semialdehyde + NAD+ + H2O → 2 H+ + N2-Succinyl-L-glutamate + NADH | cytoplasm | 1.2.1.71 | G_MEN5400647__46__1 | -
AMPTASEPG: Aminopeptidase (pro-gly) | L-Prolinylglycine + H2O → Glycine + L-Proline | cytoplasm | - | G_MEN5396416__46__1 or G_MEN5398783__46__1 | -

Genes: G_MEN5400710__46__1, G_MEN5400709__46__1, G_MEN5397883__46__1, G_MEN5398282__46__1, G_MEN5396767__46__1, G_MEN5400051__46__1, G_MEN5401552__46__1, G_MEN5400098__46__1, G_MEN5398915__46__1, G_MEN5400836__46__1, G_MEN5400647__46__1, G_MEN5398902__46__1, G_MEN5399498__46__1, G_MEN5396237__46__1, G_MEN5400843__46__1, G_MEN5396317__46__1, G_MEN5400560__46__1, G_MEN5400607__46__1, G_MEN5400153__46__1, G_MEN5401402__46__1, G_MEN5400976__46__1, G_MEN5400975__46__1, G_MEN5400002__46__1, G_MEN5397293__46__1, G_MEN5399389__46__1, G_MEN5400056__46__1, G_MEN5401203__46__1, G_MEN5400835__46__1, G_MEN5397065__46__1, G_MEN5396416__46__1, G_MEN5398783__46__1, G_MEN5400813__46__1